Pseudomonas putida KT2440 (brsynth/rptools): kegg:D-Glutamine and D-glutamate metabolism
Organism: Pseudomonas putida KT2440
5 reactions and 5 genes.

1. R1D91677F, EC 1.4.1.13, 1.4.7.1, 3.5.1.2, 3.5.1.38, 4.3.3.6, 6.3.4.2, 6.3.5.2, 6.3.5.4, 6.3.5.5
   H2O + L-glutamine => NH4(+) + L-glutamate  (cytoplasm)
   Genes: ASPQ_PSEPK
   Rhea 15889, 15890; KEGG R00256; MetaNetX MNXR100030

2. RA9996BE5, EC 1.4.1.13, 1.4.1.3, 1.4.1.4
   H(+) + NH4(+) + 2-oxoglutarate + NADPH <=> H2O + NADP(+) + L-glutamate  (cytoplasm)
   Genes: Q88Q23_PSEPK
   Rhea 11612, 11613; KEGG R00248; MetaNetX MNXR100086

3. R27A5E88F, EC 5.1.1.3
   D-glutamate <=> L-glutamate  (cytoplasm)
   Genes: MURI_PSEPK
   Rhea 12813, 12814; KEGG R00260; MetaNetX MNXR100288

4. R9E6DCA3A, EC 6.3.2.8
   ATP + L-alanine + UDP-N-acetyl-alpha-D-muramate => H(+) + UDP-N-acetyl-alpha-D-muramoyl-L-alanine + ADP + phosphate  (cytoplasm)
   Genes: MURC_PSEPK
   Rhea 23372, 23373; KEGG R03193; MetaNetX MNXR141024

5. RF4DBBC5B, EC 6.3.2.9
   UDP-N-acetyl-alpha-D-muramoyl-L-alanine + ATP + D-glutamate => H(+) + ADP + phosphate + UDP-N-acetyl-alpha-D-muramoyl-L-alanyl-D-glutamate  (cytoplasm)
   Genes: MURD_PSEPK
   Rhea 16429, 16430; KEGG R02783; MetaNetX MNXR105038

Genes: ASPQ_PSEPK, MURI_PSEPK, MURC_PSEPK, Q88Q23_PSEPK, MURD_PSEPK